E. coli iJR904 (bioasp/meneco-pp): Oxidative Phosphorylation
Organism: an organism or community that the file does not name
39 reactions.
The model file names no subsystems; reactions are grouped by the subsystem or pathway that their identifiers have in BiGG, VMH, KEGG or MetaCyc, so a group may be only a fragment of its pathway.

- ADP C10H12N5O10P2 [cytosol] + 4 H+ [periplasm] + Phosphate [cytosol] <-> ATP C10H12N5O13P3 [cytosol] + 3 H+ [cytosol] + H2O [cytosol]. ATP synthase (four protons for one ATP) (periplasm) (EC 3.6.3.14), no gene assigned.
- Gamma-butyrobetainyl-CoA + L-Carnitine <-> Gamma-butyrobetaine + L-Carnitinyl-CoA in the cytosol. Gamma-butyrobetainyl-CoA: carnitine CoA transferase (EC 2.8.3.21), no gene assigned.
- L-Carnitinyl-CoA <-> H2O + Crotonobetainyl-CoA in the cytosol. Carnityl-CoA dehydratse (EC 4.2.1.149), no gene assigned.
- ATP C10H12N5O13P3 + CoA + L-Carnitine -> ADP C10H12N5O10P2 + L-Carnitinyl-CoA + Phosphate in the cytosol. Carnitine-CoA Ligase, no gene assigned.
- ATP C10H12N5O13P3 + CoA + crn-D -> ADP C10H12N5O10P2 + Phosphate + D-carnitinyl-CoA in the cytosol. D-Carnitine-CoA Ligase, no gene assigned.
- ATP C10H12N5O13P3 + CoA + Crotonobetaine -> ADP C10H12N5O10P2 + Phosphate + Crotonobetainyl-CoA in the cytosol. Crotonobetaine-CoA Ligase, no gene assigned.
- 2 H+ [cytosol] + 0.5 O2 [cytosol] + Ubiquinol-8 [cytosol] -> H2O [cytosol] + Ubiquinone-8 [cytosol] + 2 H+ [periplasm]. Cytochrome oxidase bd (ubiquinol-8: 2 protons) (periplasm), no gene assigned.
- 4 H+ [cytosol] + 0.5 O2 [cytosol] + Ubiquinol-8 [cytosol] -> H2O [cytosol] + Ubiquinone-8 [cytosol] + 4 H+ [periplasm]. Cytochrome oxidase bo3 (ubiquinol-8: 4 protons) (periplasm), no gene assigned.
- Formate [periplasm] + 2 H+ [cytosol] + Ubiquinone-8 [cytosol] -> CO2 [cytosol] + Ubiquinol-8 [cytosol] + H+ [periplasm]. Formate dehydrogenase (quinone-8) (periplasm), no gene assigned.
- Glycerol 3-phosphate + Ubiquinone-8 -> Dihydroxyacetone phosphate + Ubiquinol-8 in the cytosol. Glycerol-3-phosphate dehydrogenase (ubiquinone-8), no gene assigned.
- Hydrogen [cytosol] + 2 H+ [cytosol] + Ubiquinone-8 [cytosol] -> Ubiquinol-8 [cytosol] + 2 H+ [periplasm]. Hydrogenase (ubiquinone-8: 2 protons) (periplasm), no gene assigned.
- lac-L + Ubiquinone-8 -> Pyruvate + Ubiquinol-8 in the cytosol. L-Lactate dehydrogenase (ubiquinone) (EC 1.1.2.3), no gene assigned.
- 4 H+ [cytosol] + NADH [cytosol] + Ubiquinone-8 [cytosol] -> NAD+ [cytosol] + Ubiquinol-8 [cytosol] + 3 H+ [periplasm]. NADH dehydrogenase (ubiquinone-8 & 3 protons) (periplasm) (EC 1.6.5.3), no gene assigned.
- H+ + NADH + Ubiquinone-8 -> NAD+ + Ubiquinol-8 in the cytosol. NADH dehydrogenase (ubiquinone-8 ), no gene assigned.
- NAD+ + NADPH -> NADP+ + NADH in the cytosol. NAD transhydrogenase (EC 1.6.1.1, 1.6.1.2, 1.6.1.3), no gene assigned.
- 2 H+ [cytosol] + Nitrate [cytosol] + Ubiquinol-8 [cytosol] -> Nitrite [cytosol] + H2O [cytosol] + Ubiquinone-8 [cytosol] + 2 H+ [periplasm]. Nitrate reductase (Ubiquinol-8) (periplasm), no gene assigned.
- 2 O2 + Ubiquinol-8 -> 2 H+ + 2 Superoxide anion + Ubiquinone-8 in the cytosol. Quinol monooxygenase (Ubiquinol-8), no gene assigned.
- Ubiquinone-8 + Succinate -> Fumarate + Ubiquinol-8 in the cytosol. Succinate dehydrogenase (irreversible), no gene assigned.
- H+ + NADPH + Oxidized thioredoxin -> NADP+ + Reduced thioredoxin in the cytosol. Thioredoxin reductase (NADPH) (EC 1.6.4.5, 1.8.1.9), no gene assigned.
- 2 H+ [cytosol] + Menaquinol 8 [cytosol] + 0.5 O2 [cytosol] -> Menaquinone 8 [cytosol] + H2O [cytosol] + 2 H+ [periplasm]. Cytochrome oxidase bd (menaquinol-8: 2 protons) (periplasm), no gene assigned.
- Formate [periplasm] + 2 H+ [cytosol] + Menaquinone 8 [cytosol] -> CO2 [cytosol] + Menaquinol 8 [cytosol] + H+ [periplasm]. Formate Dehydrogenase (menaquinone-8) (periplasm), no gene assigned.
- Dimethyl sulfoxide + Menaquinol 8 -> Dimethyl sulfide + Menaquinone 8 + H2O in the cytosol. Dimethyl sulfoxide reductase (Menaquinol 8), no gene assigned.
- Hydrogen [cytosol] + 2 H+ [cytosol] + Menaquinone 8 [cytosol] -> Menaquinol 8 [cytosol] + 2 H+ [periplasm]. Hydrogenase (menaquinone8: 2 protons) (periplasm), no gene assigned.
- 2 H+ [cytosol] + Menaquinol 8 [cytosol] + Nitrate [cytosol] -> Nitrite [cytosol] + Menaquinone 8 [cytosol] + H2O [cytosol] + 2 H+ [periplasm]. Nitrate reductase (Menaquinol-8) (periplasm), no gene assigned.
- lac-L + Menaquinone 8 -> Pyruvate + Menaquinol 8 in the cytosol. L-Lactate dehydrogenase (menaquinone) (EC 1.1.2.3), no gene assigned.
- Menaquinol 8 + 2 O2 -> 2 H+ + Menaquinone 8 + 2 Superoxide anion in the cytosol. Quinol monooxygenase (menaquinol 8), no gene assigned.
- 4 H+ [cytosol] + Menaquinone 8 [cytosol] + NADH [cytosol] -> Menaquinol 8 [cytosol] + NAD+ [cytosol] + 3 H+ [periplasm]. NADH dehydrogenase (menaquinone-8 & 3 protons) (periplasm) (EC 1.6.5.3), no gene assigned.
- H+ + Menaquinol 8 + Trimethylamine N-oxide -> Menaquinone 8 + H2O + Trimethylamine in the cytosol. Trimethylamine N-oxide reductase (menaquinol 8), no gene assigned.
- H+ + Menaquinone 8 + NADPH -> NADP+ + Menaquinol 8 in the cytosol. NADPH Quinone Reductase (Menaquinone-8), no gene assigned.
- H+ [periplasm] + Menaquinol 8 [cytosol] + Trimethylamine N-oxide [periplasm] -> Menaquinone 8 [cytosol] + Trimethylamine [periplasm] + H2O [periplasm]. Trimethylamine N-oxide reductase (menaquinol 8) (periplasm), no gene assigned.
- 2-Demethylmenaquinol 8 + Dimethyl sulfoxide -> Dimethyl sulfide + H2O + 2-Demethylmenaquinone 8 in the cytosol. Dimethyl sulfoxide reductase (Demethylmenaquinol 8), no gene assigned.
- 2-Demethylmenaquinone 8 + Glycerol 3-phosphate -> 2-Demethylmenaquinol 8 + Dihydroxyacetone phosphate in the cytosol. Glycerol-3-phosphate dehydrogenase (demethylmenaquinone-8) (EC 1.1.99.5), no gene assigned.
- 2-Demethylmenaquinol 8 [cytosol] + Dimethyl sulfoxide [periplasm] -> Dimethyl sulfide [periplasm] + 2-Demethylmenaquinone 8 [cytosol] + H2O [periplasm]. Dimethyl sulfoxide reductase (Demethylmenaquinol 8) (periplasm), no gene assigned.
- 2-Demethylmenaquinone 8 [cytosol] + Hydrogen [cytosol] + 2 H+ [cytosol] -> 2-Demethylmenaquinol 8 [cytosol] + 2 H+ [periplasm]. Hydrogenase (Demethylmenaquinone-8: 2 protons) (periplasm) (EC 1.18.99.1), no gene assigned.
- 2-Demethylmenaquinol 8 + H+ + Trimethylamine N-oxide -> H2O + Trimethylamine + 2-Demethylmenaquinone 8 in the cytosol. Trimethylamine N-oxide reductase (demethylmenaquinol 8), no gene assigned.
- 2-Demethylmenaquinone 8 [cytosol] + 4 H+ [cytosol] + NADH [cytosol] -> 2-Demethylmenaquinol 8 [cytosol] + NAD+ [cytosol] + 3 H+ [periplasm]. NADH dehydrogenase (demethylmenaquinone-8 & 3 protons) (periplasm) (EC 1.6.5.3), no gene assigned.
- 2-Demethylmenaquinol 8 [cytosol] + H+ [periplasm] + Trimethylamine N-oxide [periplasm] -> Trimethylamine [periplasm] + 2-Demethylmenaquinone 8 [cytosol] + H2O [periplasm]. Trimethylamine N-oxide reductase (demethylmenaquinol 8) (periplasm), no gene assigned.
- 2-Demethylmenaquinone 8 + H+ + NADH -> 2-Demethylmenaquinol 8 + NAD+ in the cytosol. NADH dehydrogenase (demethylmenaquinone-8 & 0 protons), no gene assigned.
- 2-Demethylmenaquinone 8 + H+ + NADPH -> 2-Demethylmenaquinol 8 + NADP+ in the cytosol. NADPH Quinone Reductase (2-Demethylmenaquinone-8), no gene assigned.